One subsystem of ecoli (brunosate21-a11y/Metabolic-Modeling-Workflow.), a genome-scale metabolic model of an organism or community that the file does not name: 7 reactions and 9 genes.
The model file names no subsystems; reactions are grouped by the subsystem or pathway that their identifiers have in BiGG, VMH, KEGG or MetaCyc, so a group may be only a fragment of its pathway.

reaction | equation | compartment | EC | gene rule | PMID
Formaldehyde extrusion pump | Formaldehyde [cytosol] + H+ [periplasm] → Formaldehyde [extracellular space] + H+ [cytosol] | several | - | NP_416578.2 and NP_416579.1 | -
Formaldehyde extrusion  pp | Formaldehyde [cytosol] + H+ [periplasm] → Formaldehyde [periplasm] + H+ [cytosol] | several | - | NP_414930.3 or NP_417251.2 | -
Indole transport out via proton antiport  cytosolexternal | H+ [periplasm] + Indole [cytosol] → H+ [cytosol] + Indole [extracellular space] | several | - | (NP_416578.2 and NP_416580.1) or (NP_417660.1 and NP_417661.1 and NP_417662.1) | -
Indole transport out via proton antiport  periplasmexternal | H+ [periplasm] + Indole [periplasm] → H+ [cytosol] + Indole [extracellular space] | several | - | (NP_416578.2 and NP_416580.1) or (NP_417660.1 and NP_417661.1 and NP_417662.1) | -
Toluene  transport out via proton antiport  cytosolexternal | H+ [periplasm] + Toluene [cytosol] → H+ [cytosol] + Toluene [extracellular space] | several | - | (NP_416578.2 and NP_416580.1) or (NP_417660.1 and NP_417661.1 and NP_417662.1) | -
Toluene  transport out via proton antiport  cytosolperiplasm | H+ [periplasm] + Toluene [cytosol] → H+ [cytosol] + Toluene [periplasm] | several | - | YP_025306.1 | -
Toluene transport out via proton antiport  periplasmexternal | H+ [periplasm] + Toluene [periplasm] → H+ [cytosol] + Toluene [extracellular space] | several | - | (NP_416578.2 and NP_416580.1) or (NP_417660.1 and NP_417661.1 and NP_417662.1) | -

Genes: NP_416578.2, NP_416579.1, NP_414930.3, NP_417251.2, NP_416580.1, NP_417660.1, NP_417661.1, NP_417662.1, YP_025306.1

Subsystem: Transport, solvent extrusion